Bacterial chemotaxis - Lysinibacillus sp. BS3
KEGG pathway lyi02030
Organism: Lysinibacillus sp. BS3 (Prokaryotes > Bacteria > Bacilli > Lysinibacillus)
Projected from a reference pathway through KEGG orthologs, so not all of it need apply to this organism.
Only part of this genome's gene assignments is listed here.
Class: Cellular Processes > Cell motility

Chemotaxis is the process by which cells sense chemical gradients in their environment and then move towards more favorable conditions. In chemotaxis, events at the receptors control autophosphorylation of the CheA histidine kinase, and the phosphohistidine is the substrate for the response regulator CheY, which catalyzes the transfer of the phosphoryl group to a conserved aspartate. The resulting CheY-P can interact with the switch mechanism in the motor. This interaction causes a change in behavior, such as in direction or speed of rotation of flagella.

Genes
* AAJG31_08375: response regulator [K03413]
